Reactions with no subsystem in Escherichia coli str. K-12 substr. MG1655 (part 144 of 165)
Subsystem of Merged_Matrix_Aarash_Sampling (opencobra/cobratoolbox), a genome-scale metabolic model of Escherichia coli str. K-12 substr. MG1655. It holds 21493 reactions and 207 genes.

reaction | equation | compartment | EC | gene rule | PMID
tl_term_b2278_36_rib1 | 36 RF1_mono + 36 RF3_mono.GDP + 36 Rrf_mono + rib_70_elo2_b2278_36_cplx ⇌ tl_term_b2278_36_rib_cplx | several | - | - | -
tl_term_b2278_36_rib2 | 36 GTP C10H12N5O14P3 + 72 H2O + tl_term_b2278_36_rib_cplx → 36 EF-G.GDP + 36 EF-Tu.GDP + 36 RF1_mono_inact + 36 RF3_mono.GDP_inact + 36 Rrf_mono_inact + 36 arg1_tRNA + 36 b2278 [aa] + b2278_mRNA_2 + 36 GDP C10H12N5O11P2 + 108 H+ + 108 Phosphate + 36 rib_70 | several | - | - | -
tl_term_b2279_1_rib1 | RF1_mono + RF3_mono.GDP + Rrf_mono + rib_70_elo2_b2279_1_cplx ⇌ tl_term_b2279_1_rib_cplx | several | - | - | -
tl_term_b2279_1_rib2 | GTP C10H12N5O14P3 + 2 H2O + tl_term_b2279_1_rib_cplx → EF-G.GDP + EF-Tu.GDP + RF1_mono_inact + RF3_mono.GDP_inact + Rrf_mono_inact + b2279 [aa] + b2279_mRNA_2 + GDP C10H12N5O11P2 + glyT_tRNA + 3 H+ + 3 Phosphate + rib_70 | several | - | - | -
b2279_CONV2 | b2279_mRNA_2 → b2279_mRNA_1 | several | - | - | -
tl_term_b2279_2_rib1 | 2 RF1_mono + 2 RF3_mono.GDP + 2 Rrf_mono + rib_70_elo2_b2279_2_cplx ⇌ tl_term_b2279_2_rib_cplx | several | - | - | -
tl_term_b2279_2_rib2 | 2 GTP C10H12N5O14P3 + 4 H2O + tl_term_b2279_2_rib_cplx → 2 EF-G.GDP + 2 EF-Tu.GDP + 2 RF1_mono_inact + 2 RF3_mono.GDP_inact + 2 Rrf_mono_inact + 2 b2279 [aa] + b2279_mRNA_2 + 2 GDP C10H12N5O11P2 + 2 glyT_tRNA + 6 H+ + 6 Phosphate + 2 rib_70 | several | - | - | -
tl_term_b2279_5_rib1 | 5 RF1_mono + 5 RF3_mono.GDP + 5 Rrf_mono + rib_70_elo2_b2279_5_cplx ⇌ tl_term_b2279_5_rib_cplx | several | - | - | -
tl_term_b2279_5_rib2 | 5 GTP C10H12N5O14P3 + 10 H2O + tl_term_b2279_5_rib_cplx → 5 EF-G.GDP + 5 EF-Tu.GDP + 5 RF1_mono_inact + 5 RF3_mono.GDP_inact + 5 Rrf_mono_inact + 5 b2279 [aa] + b2279_mRNA_2 + 5 GDP C10H12N5O11P2 + 5 glyT_tRNA + 15 H+ + 15 Phosphate + 5 rib_70 | several | - | - | -
tl_term_b2280_10_rib1 | 10 RF1_mono + 10 RF3_mono.GDP + 10 Rrf_mono + rib_70_elo2_b2280_10_cplx ⇌ tl_term_b2280_10_rib_cplx | several | - | - | -
tl_term_b2280_10_rib2 | 10 GTP C10H12N5O14P3 + 20 H2O + tl_term_b2280_10_rib_cplx → 10 EF-G.GDP + 10 EF-Tu.GDP + 10 RF1_mono_inact + 10 RF3_mono.GDP_inact + 10 Rrf_mono_inact + 10 ala1_tRNA + 10 b2280 [aa] + b2280_mRNA_2 + 10 GDP C10H12N5O11P2 + 30 H+ + 30 Phosphate + 10 rib_70 | several | - | - | -
b2280_CONV2 | b2280_mRNA_2 → b2280_mRNA_1 | several | - | - | -
tl_term_b2280_1_rib1 | RF1_mono + RF3_mono.GDP + Rrf_mono + rib_70_elo2_b2280_1_cplx ⇌ tl_term_b2280_1_rib_cplx | several | - | - | -
tl_term_b2280_1_rib2 | GTP C10H12N5O14P3 + 2 H2O + tl_term_b2280_1_rib_cplx → EF-G.GDP + EF-Tu.GDP + RF1_mono_inact + RF3_mono.GDP_inact + Rrf_mono_inact + ala1_tRNA + b2280 [aa] + b2280_mRNA_2 + GDP C10H12N5O11P2 + 3 H+ + 3 Phosphate + rib_70 | several | - | - | -
tl_term_b2280_5_rib1 | 5 RF1_mono + 5 RF3_mono.GDP + 5 Rrf_mono + rib_70_elo2_b2280_5_cplx ⇌ tl_term_b2280_5_rib_cplx | several | - | - | -
tl_term_b2280_5_rib2 | 5 GTP C10H12N5O14P3 + 10 H2O + tl_term_b2280_5_rib_cplx → 5 EF-G.GDP + 5 EF-Tu.GDP + 5 RF1_mono_inact + 5 RF3_mono.GDP_inact + 5 Rrf_mono_inact + 5 ala1_tRNA + 5 b2280 [aa] + b2280_mRNA_2 + 5 GDP C10H12N5O11P2 + 15 H+ + 15 Phosphate + 5 rib_70 | several | - | - | -
tl_term_b2281_10_rib1 | 10 RF1_mono + 10 RF3_mono.GDP + 10 Rrf_mono + rib_70_elo2_b2281_10_cplx ⇌ tl_term_b2281_10_rib_cplx | several | - | - | -
tl_term_b2281_10_rib2 | 10 GTP C10H12N5O14P3 + 20 H2O + tl_term_b2281_10_rib_cplx → 10 EF-G.GDP + 10 EF-Tu.GDP + 10 RF1_mono_inact + 10 RF3_mono.GDP_inact + 10 Rrf_mono_inact + 10 b2281 [aa] + b2281_mRNA_2 + 10 GDP C10H12N5O11P2 + 30 H+ + 30 Phosphate + 10 pro1_tRNA + 10 rib_70 | several | - | - | -
b2281_CONV2 | b2281_mRNA_2 → b2281_mRNA_1 | several | - | - | -
tl_term_b2281_10_rib_RF2_1 | 10 RF2_mono + 10 RF3_mono.GDP + 10 Rrf_mono + rib_70_elo2_b2281_10_cplx ⇌ tl_term_b2281_10_rib_cplx2 | several | - | - | -
tl_term_b2281_10_rib_RF2_2 | 10 GTP C10H12N5O14P3 + 20 H2O + tl_term_b2281_10_rib_cplx2 → 10 EF-G.GDP + 10 EF-Tu.GDP + 10 RF2_mono_inact + 10 RF3_mono.GDP_inact + 10 Rrf_mono_inact + 10 b2281 [aa] + b2281_mRNA_2 + 10 GDP C10H12N5O11P2 + 30 H+ + 30 Phosphate + 10 pro1_tRNA + 10 rib_70 | several | - | - | -
tl_term_b2281_1_rib1 | RF1_mono + RF3_mono.GDP + Rrf_mono + rib_70_elo2_b2281_1_cplx ⇌ tl_term_b2281_1_rib_cplx | several | - | - | -
tl_term_b2281_1_rib2 | GTP C10H12N5O14P3 + 2 H2O + tl_term_b2281_1_rib_cplx → EF-G.GDP + EF-Tu.GDP + RF1_mono_inact + RF3_mono.GDP_inact + Rrf_mono_inact + b2281 [aa] + b2281_mRNA_2 + GDP C10H12N5O11P2 + 3 H+ + 3 Phosphate + pro1_tRNA + rib_70 | several | - | - | -
tl_term_b2281_1_rib_RF2_1 | RF2_mono + RF3_mono.GDP + Rrf_mono + rib_70_elo2_b2281_1_cplx ⇌ tl_term_b2281_1_rib_cplx2 | several | - | - | -
tl_term_b2281_1_rib_RF2_2 | GTP C10H12N5O14P3 + 2 H2O + tl_term_b2281_1_rib_cplx2 → EF-G.GDP + EF-Tu.GDP + RF2_mono_inact + RF3_mono.GDP_inact + Rrf_mono_inact + b2281 [aa] + b2281_mRNA_2 + GDP C10H12N5O11P2 + 3 H+ + 3 Phosphate + pro1_tRNA + rib_70 | several | - | - | -
tl_term_b2281_5_rib1 | 5 RF1_mono + 5 RF3_mono.GDP + 5 Rrf_mono + rib_70_elo2_b2281_5_cplx ⇌ tl_term_b2281_5_rib_cplx | several | - | - | -
tl_term_b2281_5_rib2 | 5 GTP C10H12N5O14P3 + 10 H2O + tl_term_b2281_5_rib_cplx → 5 EF-G.GDP + 5 EF-Tu.GDP + 5 RF1_mono_inact + 5 RF3_mono.GDP_inact + 5 Rrf_mono_inact + 5 b2281 [aa] + b2281_mRNA_2 + 5 GDP C10H12N5O11P2 + 15 H+ + 15 Phosphate + 5 pro1_tRNA + 5 rib_70 | several | - | - | -
tl_term_b2281_5_rib_RF2_1 | 5 RF2_mono + 5 RF3_mono.GDP + 5 Rrf_mono + rib_70_elo2_b2281_5_cplx ⇌ tl_term_b2281_5_rib_cplx2 | several | - | - | -
tl_term_b2281_5_rib_RF2_2 | 5 GTP C10H12N5O14P3 + 10 H2O + tl_term_b2281_5_rib_cplx2 → 5 EF-G.GDP + 5 EF-Tu.GDP + 5 RF2_mono_inact + 5 RF3_mono.GDP_inact + 5 Rrf_mono_inact + 5 b2281 [aa] + b2281_mRNA_2 + 5 GDP C10H12N5O11P2 + 15 H+ + 15 Phosphate + 5 pro1_tRNA + 5 rib_70 | several | - | - | -
tl_term_b2282_19_rib1 | 19 RF1_mono + 19 RF3_mono.GDP + 19 Rrf_mono + rib_70_elo2_b2282_19_cplx ⇌ tl_term_b2282_19_rib_cplx | several | - | - | -
tl_term_b2282_19_rib2 | 19 GTP C10H12N5O14P3 + 38 H2O + tl_term_b2282_19_rib_cplx → 19 EF-G.GDP + 19 EF-Tu.GDP + 19 RF1_mono_inact + 19 RF3_mono.GDP_inact + 19 Rrf_mono_inact + 19 b2282 [aa] + b2282_mRNA_2 + 19 GDP C10H12N5O11P2 + 19 gln2_tRNA + 57 H+ + 57 Phosphate + 19 rib_70 | several | - | - | -
b2282_CONV2 | b2282_mRNA_2 → b2282_mRNA_1 | several | - | - | -
tl_term_b2282_19_rib_RF2_1 | 19 RF2_mono + 19 RF3_mono.GDP + 19 Rrf_mono + rib_70_elo2_b2282_19_cplx ⇌ tl_term_b2282_19_rib_cplx2 | several | - | - | -
tl_term_b2282_19_rib_RF2_2 | 19 GTP C10H12N5O14P3 + 38 H2O + tl_term_b2282_19_rib_cplx2 → 19 EF-G.GDP + 19 EF-Tu.GDP + 19 RF2_mono_inact + 19 RF3_mono.GDP_inact + 19 Rrf_mono_inact + 19 b2282 [aa] + b2282_mRNA_2 + 19 GDP C10H12N5O11P2 + 19 gln2_tRNA + 57 H+ + 57 Phosphate + 19 rib_70 | several | - | - | -
tl_term_b2282_1_rib1 | RF1_mono + RF3_mono.GDP + Rrf_mono + rib_70_elo2_b2282_1_cplx ⇌ tl_term_b2282_1_rib_cplx | several | - | - | -
tl_term_b2282_1_rib2 | GTP C10H12N5O14P3 + 2 H2O + tl_term_b2282_1_rib_cplx → EF-G.GDP + EF-Tu.GDP + RF1_mono_inact + RF3_mono.GDP_inact + Rrf_mono_inact + b2282 [aa] + b2282_mRNA_2 + GDP C10H12N5O11P2 + gln2_tRNA + 3 H+ + 3 Phosphate + rib_70 | several | - | - | -
tl_term_b2282_1_rib_RF2_1 | RF2_mono + RF3_mono.GDP + Rrf_mono + rib_70_elo2_b2282_1_cplx ⇌ tl_term_b2282_1_rib_cplx2 | several | - | - | -
tl_term_b2282_1_rib_RF2_2 | GTP C10H12N5O14P3 + 2 H2O + tl_term_b2282_1_rib_cplx2 → EF-G.GDP + EF-Tu.GDP + RF2_mono_inact + RF3_mono.GDP_inact + Rrf_mono_inact + b2282 [aa] + b2282_mRNA_2 + GDP C10H12N5O11P2 + gln2_tRNA + 3 H+ + 3 Phosphate + rib_70 | several | - | - | -
tl_term_b2282_9_rib1 | 9 RF1_mono + 9 RF3_mono.GDP + 9 Rrf_mono + rib_70_elo2_b2282_9_cplx ⇌ tl_term_b2282_9_rib_cplx | several | - | - | -
tl_term_b2282_9_rib2 | 9 GTP C10H12N5O14P3 + 18 H2O + tl_term_b2282_9_rib_cplx → 9 EF-G.GDP + 9 EF-Tu.GDP + 9 RF1_mono_inact + 9 RF3_mono.GDP_inact + 9 Rrf_mono_inact + 9 b2282 [aa] + b2282_mRNA_2 + 9 GDP C10H12N5O11P2 + 9 gln2_tRNA + 27 H+ + 27 Phosphate + 9 rib_70 | several | - | - | -
tl_term_b2282_9_rib_RF2_1 | 9 RF2_mono + 9 RF3_mono.GDP + 9 Rrf_mono + rib_70_elo2_b2282_9_cplx ⇌ tl_term_b2282_9_rib_cplx2 | several | - | - | -
tl_term_b2282_9_rib_RF2_2 | 9 GTP C10H12N5O14P3 + 18 H2O + tl_term_b2282_9_rib_cplx2 → 9 EF-G.GDP + 9 EF-Tu.GDP + 9 RF2_mono_inact + 9 RF3_mono.GDP_inact + 9 Rrf_mono_inact + 9 b2282 [aa] + b2282_mRNA_2 + 9 GDP C10H12N5O11P2 + 9 gln2_tRNA + 27 H+ + 27 Phosphate + 9 rib_70 | several | - | - | -
tl_term_b2283_1_rib1 | RF1_mono + RF3_mono.GDP + Rrf_mono + rib_70_elo2_b2283_1_cplx ⇌ tl_term_b2283_1_rib_cplx | several | - | - | -
tl_term_b2283_1_rib2 | GTP C10H12N5O14P3 + 2 H2O + tl_term_b2283_1_rib_cplx → EF-G.GDP + EF-Tu.GDP + RF1_mono_inact + RF3_mono.GDP_inact + Rrf_mono_inact + b2283 [aa] + b2283_mRNA_2 + GDP C10H12N5O11P2 + gln2_tRNA + 3 H+ + 3 Phosphate + rib_70 | several | - | - | -
b2283_CONV2 | b2283_mRNA_2 → b2283_mRNA_1 | several | - | - | -
tl_term_b2283_26_rib1 | 26 RF1_mono + 26 RF3_mono.GDP + 26 Rrf_mono + rib_70_elo2_b2283_26_cplx ⇌ tl_term_b2283_26_rib_cplx | several | - | - | -
tl_term_b2283_26_rib2 | 26 GTP C10H12N5O14P3 + 52 H2O + tl_term_b2283_26_rib_cplx → 26 EF-G.GDP + 26 EF-Tu.GDP + 26 RF1_mono_inact + 26 RF3_mono.GDP_inact + 26 Rrf_mono_inact + 26 b2283 [aa] + b2283_mRNA_2 + 26 GDP C10H12N5O11P2 + 26 gln2_tRNA + 78 H+ + 78 Phosphate + 26 rib_70 | several | - | - | -
tl_term_b2283_53_rib1 | 53 RF1_mono + 53 RF3_mono.GDP + 53 Rrf_mono + rib_70_elo2_b2283_53_cplx ⇌ tl_term_b2283_53_rib_cplx | several | - | - | -
tl_term_b2283_53_rib2 | 53 GTP C10H12N5O14P3 + 106 H2O + tl_term_b2283_53_rib_cplx → 53 EF-G.GDP + 53 EF-Tu.GDP + 53 RF1_mono_inact + 53 RF3_mono.GDP_inact + 53 Rrf_mono_inact + 53 b2283 [aa] + b2283_mRNA_2 + 53 GDP C10H12N5O11P2 + 53 gln2_tRNA + 159 H+ + 159 Phosphate + 53 rib_70 | several | - | - | -
tl_term_b2284_13_rib1 | 13 RF1_mono + 13 RF3_mono.GDP + 13 Rrf_mono + rib_70_elo2_b2284_13_cplx ⇌ tl_term_b2284_13_rib_cplx | several | - | - | -
tl_term_b2284_13_rib2 | 13 GTP C10H12N5O14P3 + 26 H2O + tl_term_b2284_13_rib_cplx → 13 EF-G.GDP + 13 EF-Tu.GDP + 13 RF1_mono_inact + 13 RF3_mono.GDP_inact + 13 Rrf_mono_inact + 13 b2284 [aa] + b2284_mRNA_2 + 13 GDP C10H12N5O11P2 + 39 H+ + 39 Phosphate + 13 rib_70 + 13 trpT_tRNA | several | - | - | -
b2284_CONV2 | b2284_mRNA_2 → b2284_mRNA_1 | several | - | - | -
tl_term_b2284_13_rib_RF2_1 | 13 RF2_mono + 13 RF3_mono.GDP + 13 Rrf_mono + rib_70_elo2_b2284_13_cplx ⇌ tl_term_b2284_13_rib_cplx2 | several | - | - | -
tl_term_b2284_13_rib_RF2_2 | 13 GTP C10H12N5O14P3 + 26 H2O + tl_term_b2284_13_rib_cplx2 → 13 EF-G.GDP + 13 EF-Tu.GDP + 13 RF2_mono_inact + 13 RF3_mono.GDP_inact + 13 Rrf_mono_inact + 13 b2284 [aa] + b2284_mRNA_2 + 13 GDP C10H12N5O11P2 + 39 H+ + 39 Phosphate + 13 rib_70 + 13 trpT_tRNA | several | - | - | -
tl_term_b2284_1_rib1 | RF1_mono + RF3_mono.GDP + Rrf_mono + rib_70_elo2_b2284_1_cplx ⇌ tl_term_b2284_1_rib_cplx | several | - | - | -
tl_term_b2284_1_rib2 | GTP C10H12N5O14P3 + 2 H2O + tl_term_b2284_1_rib_cplx → EF-G.GDP + EF-Tu.GDP + RF1_mono_inact + RF3_mono.GDP_inact + Rrf_mono_inact + b2284 [aa] + b2284_mRNA_2 + GDP C10H12N5O11P2 + 3 H+ + 3 Phosphate + rib_70 + trpT_tRNA | several | - | - | -
tl_term_b2284_1_rib_RF2_1 | RF2_mono + RF3_mono.GDP + Rrf_mono + rib_70_elo2_b2284_1_cplx ⇌ tl_term_b2284_1_rib_cplx2 | several | - | - | -
tl_term_b2284_1_rib_RF2_2 | GTP C10H12N5O14P3 + 2 H2O + tl_term_b2284_1_rib_cplx2 → EF-G.GDP + EF-Tu.GDP + RF2_mono_inact + RF3_mono.GDP_inact + Rrf_mono_inact + b2284 [aa] + b2284_mRNA_2 + GDP C10H12N5O11P2 + 3 H+ + 3 Phosphate + rib_70 + trpT_tRNA | several | - | - | -
tl_term_b2284_26_rib1 | 26 RF1_mono + 26 RF3_mono.GDP + 26 Rrf_mono + rib_70_elo2_b2284_26_cplx ⇌ tl_term_b2284_26_rib_cplx | several | - | - | -
tl_term_b2284_26_rib2 | 26 GTP C10H12N5O14P3 + 52 H2O + tl_term_b2284_26_rib_cplx → 26 EF-G.GDP + 26 EF-Tu.GDP + 26 RF1_mono_inact + 26 RF3_mono.GDP_inact + 26 Rrf_mono_inact + 26 b2284 [aa] + b2284_mRNA_2 + 26 GDP C10H12N5O11P2 + 78 H+ + 78 Phosphate + 26 rib_70 + 26 trpT_tRNA | several | - | - | -
tl_term_b2284_26_rib_RF2_1 | 26 RF2_mono + 26 RF3_mono.GDP + 26 Rrf_mono + rib_70_elo2_b2284_26_cplx ⇌ tl_term_b2284_26_rib_cplx2 | several | - | - | -
tl_term_b2284_26_rib_RF2_2 | 26 GTP C10H12N5O14P3 + 52 H2O + tl_term_b2284_26_rib_cplx2 → 26 EF-G.GDP + 26 EF-Tu.GDP + 26 RF2_mono_inact + 26 RF3_mono.GDP_inact + 26 Rrf_mono_inact + 26 b2284 [aa] + b2284_mRNA_2 + 26 GDP C10H12N5O11P2 + 78 H+ + 78 Phosphate + 26 rib_70 + 26 trpT_tRNA | several | - | - | -
tl_term_b2285_1_rib1 | RF1_mono + RF3_mono.GDP + Rrf_mono + rib_70_elo2_b2285_1_cplx ⇌ tl_term_b2285_1_rib_cplx | several | - | - | -
tl_term_b2285_1_rib2 | GTP C10H12N5O14P3 + 2 H2O + tl_term_b2285_1_rib_cplx → EF-G.GDP + EF-Tu.GDP + RF1_mono_inact + RF3_mono.GDP_inact + Rrf_mono_inact + b2285 [aa] + b2285_mRNA_2 + GDP C10H12N5O11P2 + 3 H+ + lys1_tRNA + 3 Phosphate + rib_70 | several | - | - | -
b2285_CONV2 | b2285_mRNA_2 → b2285_mRNA_1 | several | - | - | -
tl_term_b2285_4_rib1 | 4 RF1_mono + 4 RF3_mono.GDP + 4 Rrf_mono + rib_70_elo2_b2285_4_cplx ⇌ tl_term_b2285_4_rib_cplx | several | - | - | -
tl_term_b2285_4_rib2 | 4 GTP C10H12N5O14P3 + 8 H2O + tl_term_b2285_4_rib_cplx → 4 EF-G.GDP + 4 EF-Tu.GDP + 4 RF1_mono_inact + 4 RF3_mono.GDP_inact + 4 Rrf_mono_inact + 4 b2285 [aa] + b2285_mRNA_2 + 4 GDP C10H12N5O11P2 + 12 H+ + 4 lys1_tRNA + 12 Phosphate + 4 rib_70 | several | - | - | -
tl_term_b2285_9_rib1 | 9 RF1_mono + 9 RF3_mono.GDP + 9 Rrf_mono + rib_70_elo2_b2285_9_cplx ⇌ tl_term_b2285_9_rib_cplx | several | - | - | -
tl_term_b2285_9_rib2 | 9 GTP C10H12N5O14P3 + 18 H2O + tl_term_b2285_9_rib_cplx → 9 EF-G.GDP + 9 EF-Tu.GDP + 9 RF1_mono_inact + 9 RF3_mono.GDP_inact + 9 Rrf_mono_inact + 9 b2285 [aa] + b2285_mRNA_2 + 9 GDP C10H12N5O11P2 + 27 H+ + 9 lys1_tRNA + 27 Phosphate + 9 rib_70 | several | - | - | -
tl_term_b2286_17_rib1 | 17 RF1_mono + 17 RF3_mono.GDP + 17 Rrf_mono + rib_70_elo2_b2286_17_cplx ⇌ tl_term_b2286_17_rib_cplx | several | - | - | -
tl_term_b2286_17_rib2 | 17 GTP C10H12N5O14P3 + 34 H2O + tl_term_b2286_17_rib_cplx → 17 EF-G.GDP + 17 EF-Tu.GDP + 17 RF1_mono_inact + 17 RF3_mono.GDP_inact + 17 Rrf_mono_inact + 17 arg1_tRNA + 17 b2286 [aa] + b2286_mRNA_2 + 17 GDP C10H12N5O11P2 + 51 H+ + 51 Phosphate + 17 rib_70 | several | - | - | -
b2286_CONV2 | b2286_mRNA_2 → b2286_mRNA_1 | several | - | - | -
tl_term_b2286_17_rib_RF2_1 | 17 RF2_mono + 17 RF3_mono.GDP + 17 Rrf_mono + rib_70_elo2_b2286_17_cplx ⇌ tl_term_b2286_17_rib_cplx2 | several | - | - | -
tl_term_b2286_17_rib_RF2_2 | 17 GTP C10H12N5O14P3 + 34 H2O + tl_term_b2286_17_rib_cplx2 → 17 EF-G.GDP + 17 EF-Tu.GDP + 17 RF2_mono_inact + 17 RF3_mono.GDP_inact + 17 Rrf_mono_inact + 17 arg1_tRNA + 17 b2286 [aa] + b2286_mRNA_2 + 17 GDP C10H12N5O11P2 + 51 H+ + 51 Phosphate + 17 rib_70 | several | - | - | -
tl_term_b2286_1_rib1 | RF1_mono + RF3_mono.GDP + Rrf_mono + rib_70_elo2_b2286_1_cplx ⇌ tl_term_b2286_1_rib_cplx | several | - | - | -
tl_term_b2286_1_rib2 | GTP C10H12N5O14P3 + 2 H2O + tl_term_b2286_1_rib_cplx → EF-G.GDP + EF-Tu.GDP + RF1_mono_inact + RF3_mono.GDP_inact + Rrf_mono_inact + arg1_tRNA + b2286 [aa] + b2286_mRNA_2 + GDP C10H12N5O11P2 + 3 H+ + 3 Phosphate + rib_70 | several | - | - | -
tl_term_b2286_1_rib_RF2_1 | RF2_mono + RF3_mono.GDP + Rrf_mono + rib_70_elo2_b2286_1_cplx ⇌ tl_term_b2286_1_rib_cplx2 | several | - | - | -
tl_term_b2286_1_rib_RF2_2 | GTP C10H12N5O14P3 + 2 H2O + tl_term_b2286_1_rib_cplx2 → EF-G.GDP + EF-Tu.GDP + RF2_mono_inact + RF3_mono.GDP_inact + Rrf_mono_inact + arg1_tRNA + b2286 [aa] + b2286_mRNA_2 + GDP C10H12N5O11P2 + 3 H+ + 3 Phosphate + rib_70 | several | - | - | -
tl_term_b2286_35_rib1 | 35 RF1_mono + 35 RF3_mono.GDP + 35 Rrf_mono + rib_70_elo2_b2286_35_cplx ⇌ tl_term_b2286_35_rib_cplx | several | - | - | -
tl_term_b2286_35_rib2 | 35 GTP C10H12N5O14P3 + 70 H2O + tl_term_b2286_35_rib_cplx → 35 EF-G.GDP + 35 EF-Tu.GDP + 35 RF1_mono_inact + 35 RF3_mono.GDP_inact + 35 Rrf_mono_inact + 35 arg1_tRNA + 35 b2286 [aa] + b2286_mRNA_2 + 35 GDP C10H12N5O11P2 + 105 H+ + 105 Phosphate + 35 rib_70 | several | - | - | -
tl_term_b2286_35_rib_RF2_1 | 35 RF2_mono + 35 RF3_mono.GDP + 35 Rrf_mono + rib_70_elo2_b2286_35_cplx ⇌ tl_term_b2286_35_rib_cplx2 | several | - | - | -
tl_term_b2286_35_rib_RF2_2 | 35 GTP C10H12N5O14P3 + 70 H2O + tl_term_b2286_35_rib_cplx2 → 35 EF-G.GDP + 35 EF-Tu.GDP + 35 RF2_mono_inact + 35 RF3_mono.GDP_inact + 35 Rrf_mono_inact + 35 arg1_tRNA + 35 b2286 [aa] + b2286_mRNA_2 + 35 GDP C10H12N5O11P2 + 105 H+ + 105 Phosphate + 35 rib_70 | several | - | - | -
tl_term_b2287_12_rib1 | 12 RF1_mono + 12 RF3_mono.GDP + 12 Rrf_mono + rib_70_elo2_b2287_12_cplx ⇌ tl_term_b2287_12_rib_cplx | several | - | - | -
tl_term_b2287_12_rib2 | 12 GTP C10H12N5O14P3 + 24 H2O + tl_term_b2287_12_rib_cplx → 12 EF-G.GDP + 12 EF-Tu.GDP + 12 RF1_mono_inact + 12 RF3_mono.GDP_inact + 12 Rrf_mono_inact + 12 b2287 [aa] + b2287_mRNA_2 + 12 GDP C10H12N5O11P2 + 36 H+ + 12 ile1_tRNA + 36 Phosphate + 12 rib_70 | several | - | - | -
b2287_CONV2 | b2287_mRNA_2 → b2287_mRNA_1 | several | - | - | -
tl_term_b2287_12_rib_RF2_1 | 12 RF2_mono + 12 RF3_mono.GDP + 12 Rrf_mono + rib_70_elo2_b2287_12_cplx ⇌ tl_term_b2287_12_rib_cplx2 | several | - | - | -
tl_term_b2287_12_rib_RF2_2 | 12 GTP C10H12N5O14P3 + 24 H2O + tl_term_b2287_12_rib_cplx2 → 12 EF-G.GDP + 12 EF-Tu.GDP + 12 RF2_mono_inact + 12 RF3_mono.GDP_inact + 12 Rrf_mono_inact + 12 b2287 [aa] + b2287_mRNA_2 + 12 GDP C10H12N5O11P2 + 36 H+ + 12 ile1_tRNA + 36 Phosphate + 12 rib_70 | several | - | - | -
tl_term_b2287_1_rib1 | RF1_mono + RF3_mono.GDP + Rrf_mono + rib_70_elo2_b2287_1_cplx ⇌ tl_term_b2287_1_rib_cplx | several | - | - | -
tl_term_b2287_1_rib2 | GTP C10H12N5O14P3 + 2 H2O + tl_term_b2287_1_rib_cplx → EF-G.GDP + EF-Tu.GDP + RF1_mono_inact + RF3_mono.GDP_inact + Rrf_mono_inact + b2287 [aa] + b2287_mRNA_2 + GDP C10H12N5O11P2 + 3 H+ + ile1_tRNA + 3 Phosphate + rib_70 | several | - | - | -
tl_term_b2287_1_rib_RF2_1 | RF2_mono + RF3_mono.GDP + Rrf_mono + rib_70_elo2_b2287_1_cplx ⇌ tl_term_b2287_1_rib_cplx2 | several | - | - | -
tl_term_b2287_1_rib_RF2_2 | GTP C10H12N5O14P3 + 2 H2O + tl_term_b2287_1_rib_cplx2 → EF-G.GDP + EF-Tu.GDP + RF2_mono_inact + RF3_mono.GDP_inact + Rrf_mono_inact + b2287 [aa] + b2287_mRNA_2 + GDP C10H12N5O11P2 + 3 H+ + ile1_tRNA + 3 Phosphate + rib_70 | several | - | - | -
tl_term_b2287_6_rib1 | 6 RF1_mono + 6 RF3_mono.GDP + 6 Rrf_mono + rib_70_elo2_b2287_6_cplx ⇌ tl_term_b2287_6_rib_cplx | several | - | - | -
tl_term_b2287_6_rib2 | 6 GTP C10H12N5O14P3 + 12 H2O + tl_term_b2287_6_rib_cplx → 6 EF-G.GDP + 6 EF-Tu.GDP + 6 RF1_mono_inact + 6 RF3_mono.GDP_inact + 6 Rrf_mono_inact + 6 b2287 [aa] + b2287_mRNA_2 + 6 GDP C10H12N5O11P2 + 18 H+ + 6 ile1_tRNA + 18 Phosphate + 6 rib_70 | several | - | - | -
tl_term_b2287_6_rib_RF2_1 | 6 RF2_mono + 6 RF3_mono.GDP + 6 Rrf_mono + rib_70_elo2_b2287_6_cplx ⇌ tl_term_b2287_6_rib_cplx2 | several | - | - | -
tl_term_b2287_6_rib_RF2_2 | 6 GTP C10H12N5O14P3 + 12 H2O + tl_term_b2287_6_rib_cplx2 → 6 EF-G.GDP + 6 EF-Tu.GDP + 6 RF2_mono_inact + 6 RF3_mono.GDP_inact + 6 Rrf_mono_inact + 6 b2287 [aa] + b2287_mRNA_2 + 6 GDP C10H12N5O11P2 + 18 H+ + 6 ile1_tRNA + 18 Phosphate + 6 rib_70 | several | - | - | -
tl_term_b2288_1_rib1 | RF1_mono + RF3_mono.GDP + Rrf_mono + rib_70_elo2_b2288_1_cplx ⇌ tl_term_b2288_1_rib_cplx | several | - | - | -
tl_term_b2288_1_rib2 | GTP C10H12N5O14P3 + 2 H2O + tl_term_b2288_1_rib_cplx → EF-G.GDP + EF-Tu.GDP + RF1_mono_inact + RF3_mono.GDP_inact + Rrf_mono_inact + arg1_tRNA + b2288 [aa] + b2288_mRNA_2 + GDP C10H12N5O11P2 + 3 H+ + 3 Phosphate + rib_70 | several | - | - | -
b2288_CONV2 | b2288_mRNA_2 → b2288_mRNA_1 | several | - | - | -
tl_term_b2288_1_rib_RF2_1 | RF2_mono + RF3_mono.GDP + Rrf_mono + rib_70_elo2_b2288_1_cplx ⇌ tl_term_b2288_1_rib_cplx2 | several | - | - | -
tl_term_b2288_1_rib_RF2_2 | GTP C10H12N5O14P3 + 2 H2O + tl_term_b2288_1_rib_cplx2 → EF-G.GDP + EF-Tu.GDP + RF2_mono_inact + RF3_mono.GDP_inact + Rrf_mono_inact + arg1_tRNA + b2288 [aa] + b2288_mRNA_2 + GDP C10H12N5O11P2 + 3 H+ + 3 Phosphate + rib_70 | several | - | - | -
tl_term_b2288_4_rib1 | 4 RF1_mono + 4 RF3_mono.GDP + 4 Rrf_mono + rib_70_elo2_b2288_4_cplx ⇌ tl_term_b2288_4_rib_cplx | several | - | - | -
tl_term_b2288_4_rib2 | 4 GTP C10H12N5O14P3 + 8 H2O + tl_term_b2288_4_rib_cplx → 4 EF-G.GDP + 4 EF-Tu.GDP + 4 RF1_mono_inact + 4 RF3_mono.GDP_inact + 4 Rrf_mono_inact + 4 arg1_tRNA + 4 b2288 [aa] + b2288_mRNA_2 + 4 GDP C10H12N5O11P2 + 12 H+ + 12 Phosphate + 4 rib_70 | several | - | - | -
tl_term_b2288_4_rib_RF2_1 | 4 RF2_mono + 4 RF3_mono.GDP + 4 Rrf_mono + rib_70_elo2_b2288_4_cplx ⇌ tl_term_b2288_4_rib_cplx2 | several | - | - | -
tl_term_b2288_4_rib_RF2_2 | 4 GTP C10H12N5O14P3 + 8 H2O + tl_term_b2288_4_rib_cplx2 → 4 EF-G.GDP + 4 EF-Tu.GDP + 4 RF2_mono_inact + 4 RF3_mono.GDP_inact + 4 Rrf_mono_inact + 4 arg1_tRNA + 4 b2288 [aa] + b2288_mRNA_2 + 4 GDP C10H12N5O11P2 + 12 H+ + 12 Phosphate + 4 rib_70 | several | - | - | -
tl_term_b2288_8_rib1 | 8 RF1_mono + 8 RF3_mono.GDP + 8 Rrf_mono + rib_70_elo2_b2288_8_cplx ⇌ tl_term_b2288_8_rib_cplx | several | - | - | -
tl_term_b2288_8_rib2 | 8 GTP C10H12N5O14P3 + 16 H2O + tl_term_b2288_8_rib_cplx → 8 EF-G.GDP + 8 EF-Tu.GDP + 8 RF1_mono_inact + 8 RF3_mono.GDP_inact + 8 Rrf_mono_inact + 8 arg1_tRNA + 8 b2288 [aa] + b2288_mRNA_2 + 8 GDP C10H12N5O11P2 + 24 H+ + 24 Phosphate + 8 rib_70 | several | - | - | -
tl_term_b2288_8_rib_RF2_1 | 8 RF2_mono + 8 RF3_mono.GDP + 8 Rrf_mono + rib_70_elo2_b2288_8_cplx ⇌ tl_term_b2288_8_rib_cplx2 | several | - | - | -
tl_term_b2288_8_rib_RF2_2 | 8 GTP C10H12N5O14P3 + 16 H2O + tl_term_b2288_8_rib_cplx2 → 8 EF-G.GDP + 8 EF-Tu.GDP + 8 RF2_mono_inact + 8 RF3_mono.GDP_inact + 8 Rrf_mono_inact + 8 arg1_tRNA + 8 b2288 [aa] + b2288_mRNA_2 + 8 GDP C10H12N5O11P2 + 24 H+ + 24 Phosphate + 8 rib_70 | several | - | - | -
tl_term_b2296_11_rib1 | 11 RF1_mono + 11 RF3_mono.GDP + 11 Rrf_mono + rib_70_elo2_b2296_11_cplx ⇌ tl_term_b2296_11_rib_cplx | several | - | - | -
tl_term_b2296_11_rib2 | 11 GTP C10H12N5O14P3 + 22 H2O + tl_term_b2296_11_rib_cplx → 11 EF-G.GDP + 11 EF-Tu.GDP + 11 RF1_mono_inact + 11 RF3_mono.GDP_inact + 11 Rrf_mono_inact + 11 ala2_tRNA + 11 b2296 [aa] + b2296_mRNA_2 + 11 GDP C10H12N5O11P2 + 33 H+ + 33 Phosphate + 11 rib_70 | several | - | - | -
b2296_CONV2 | b2296_mRNA_2 → b2296_mRNA_1 | several | - | - | -
tl_term_b2296_1_rib1 | RF1_mono + RF3_mono.GDP + Rrf_mono + rib_70_elo2_b2296_1_cplx ⇌ tl_term_b2296_1_rib_cplx | several | - | - | -
tl_term_b2296_1_rib2 | GTP C10H12N5O14P3 + 2 H2O + tl_term_b2296_1_rib_cplx → EF-G.GDP + EF-Tu.GDP + RF1_mono_inact + RF3_mono.GDP_inact + Rrf_mono_inact + ala2_tRNA + b2296 [aa] + b2296_mRNA_2 + GDP C10H12N5O11P2 + 3 H+ + 3 Phosphate + rib_70 | several | - | - | -
tl_term_b2296_23_rib1 | 23 RF1_mono + 23 RF3_mono.GDP + 23 Rrf_mono + rib_70_elo2_b2296_23_cplx ⇌ tl_term_b2296_23_rib_cplx | several | - | - | -
tl_term_b2296_23_rib2 | 23 GTP C10H12N5O14P3 + 46 H2O + tl_term_b2296_23_rib_cplx → 23 EF-G.GDP + 23 EF-Tu.GDP + 23 RF1_mono_inact + 23 RF3_mono.GDP_inact + 23 Rrf_mono_inact + 23 ala2_tRNA + 23 b2296 [aa] + b2296_mRNA_2 + 23 GDP C10H12N5O11P2 + 69 H+ + 69 Phosphate + 23 rib_70 | several | - | - | -
tl_term_b2297_1_rib1 | RF1_mono + RF3_mono.GDP + Rrf_mono + rib_70_elo2_b2297_1_cplx ⇌ tl_term_b2297_1_rib_cplx | several | - | - | -
tl_term_b2297_1_rib2 | GTP C10H12N5O14P3 + 2 H2O + tl_term_b2297_1_rib_cplx → EF-G.GDP + EF-Tu.GDP + RF1_mono_inact + RF3_mono.GDP_inact + Rrf_mono_inact + b2297 [aa] + b2297_mRNA_2 + GDP C10H12N5O11P2 + gln1_tRNA + 3 H+ + 3 Phosphate + rib_70 | several | - | - | -
b2297_CONV2 | b2297_mRNA_2 → b2297_mRNA_1 | several | - | - | -
tl_term_b2297_1_rib_RF2_1 | RF2_mono + RF3_mono.GDP + Rrf_mono + rib_70_elo2_b2297_1_cplx ⇌ tl_term_b2297_1_rib_cplx2 | several | - | - | -
tl_term_b2297_1_rib_RF2_2 | GTP C10H12N5O14P3 + 2 H2O + tl_term_b2297_1_rib_cplx2 → EF-G.GDP + EF-Tu.GDP + RF2_mono_inact + RF3_mono.GDP_inact + Rrf_mono_inact + b2297 [aa] + b2297_mRNA_2 + GDP C10H12N5O11P2 + gln1_tRNA + 3 H+ + 3 Phosphate + rib_70 | several | - | - | -
tl_term_b2297_21_rib1 | 21 RF1_mono + 21 RF3_mono.GDP + 21 Rrf_mono + rib_70_elo2_b2297_21_cplx ⇌ tl_term_b2297_21_rib_cplx | several | - | - | -
tl_term_b2297_21_rib2 | 21 GTP C10H12N5O14P3 + 42 H2O + tl_term_b2297_21_rib_cplx → 21 EF-G.GDP + 21 EF-Tu.GDP + 21 RF1_mono_inact + 21 RF3_mono.GDP_inact + 21 Rrf_mono_inact + 21 b2297 [aa] + b2297_mRNA_2 + 21 GDP C10H12N5O11P2 + 21 gln1_tRNA + 63 H+ + 63 Phosphate + 21 rib_70 | several | - | - | -
tl_term_b2297_21_rib_RF2_1 | 21 RF2_mono + 21 RF3_mono.GDP + 21 Rrf_mono + rib_70_elo2_b2297_21_cplx ⇌ tl_term_b2297_21_rib_cplx2 | several | - | - | -
tl_term_b2297_21_rib_RF2_2 | 21 GTP C10H12N5O14P3 + 42 H2O + tl_term_b2297_21_rib_cplx2 → 21 EF-G.GDP + 21 EF-Tu.GDP + 21 RF2_mono_inact + 21 RF3_mono.GDP_inact + 21 Rrf_mono_inact + 21 b2297 [aa] + b2297_mRNA_2 + 21 GDP C10H12N5O11P2 + 21 gln1_tRNA + 63 H+ + 63 Phosphate + 21 rib_70 | several | - | - | -
tl_term_b2297_42_rib1 | 42 RF1_mono + 42 RF3_mono.GDP + 42 Rrf_mono + rib_70_elo2_b2297_42_cplx ⇌ tl_term_b2297_42_rib_cplx | several | - | - | -
tl_term_b2297_42_rib2 | 42 GTP C10H12N5O14P3 + 84 H2O + tl_term_b2297_42_rib_cplx → 42 EF-G.GDP + 42 EF-Tu.GDP + 42 RF1_mono_inact + 42 RF3_mono.GDP_inact + 42 Rrf_mono_inact + 42 b2297 [aa] + b2297_mRNA_2 + 42 GDP C10H12N5O11P2 + 42 gln1_tRNA + 126 H+ + 126 Phosphate + 42 rib_70 | several | - | - | -
tl_term_b2297_42_rib_RF2_1 | 42 RF2_mono + 42 RF3_mono.GDP + 42 Rrf_mono + rib_70_elo2_b2297_42_cplx ⇌ tl_term_b2297_42_rib_cplx2 | several | - | - | -
tl_term_b2297_42_rib_RF2_2 | 42 GTP C10H12N5O14P3 + 84 H2O + tl_term_b2297_42_rib_cplx2 → 42 EF-G.GDP + 42 EF-Tu.GDP + 42 RF2_mono_inact + 42 RF3_mono.GDP_inact + 42 Rrf_mono_inact + 42 b2297 [aa] + b2297_mRNA_2 + 42 GDP C10H12N5O11P2 + 42 gln1_tRNA + 126 H+ + 126 Phosphate + 42 rib_70 | several | - | - | -
tl_term_b2311_11_rib1 | 11 RF1_mono + 11 RF3_mono.GDP + 11 Rrf_mono + rib_70_elo2_b2311_11_cplx ⇌ tl_term_b2311_11_rib_cplx | several | - | - | -
tl_term_b2311_11_rib2 | 11 GTP C10H12N5O14P3 + 22 H2O + tl_term_b2311_11_rib_cplx → 11 EF-G.GDP + 11 EF-Tu.GDP + 11 RF1_mono_inact + 11 RF3_mono.GDP_inact + 11 Rrf_mono_inact + 11 ala1_tRNA + 11 b2311 [aa] + b2311_mRNA_2 + 11 GDP C10H12N5O11P2 + 33 H+ + 33 Phosphate + 11 rib_70 | several | - | - | -
b2311_CONV2 | b2311_mRNA_2 → b2311_mRNA_1 | several | - | - | -
tl_term_b2311_11_rib_RF2_1 | 11 RF2_mono + 11 RF3_mono.GDP + 11 Rrf_mono + rib_70_elo2_b2311_11_cplx ⇌ tl_term_b2311_11_rib_cplx2 | several | - | - | -
tl_term_b2311_11_rib_RF2_2 | 11 GTP C10H12N5O14P3 + 22 H2O + tl_term_b2311_11_rib_cplx2 → 11 EF-G.GDP + 11 EF-Tu.GDP + 11 RF2_mono_inact + 11 RF3_mono.GDP_inact + 11 Rrf_mono_inact + 11 ala1_tRNA + 11 b2311 [aa] + b2311_mRNA_2 + 11 GDP C10H12N5O11P2 + 33 H+ + 33 Phosphate + 11 rib_70 | several | - | - | -
tl_term_b2311_1_rib1 | RF1_mono + RF3_mono.GDP + Rrf_mono + rib_70_elo2_b2311_1_cplx ⇌ tl_term_b2311_1_rib_cplx | several | - | - | -
tl_term_b2311_1_rib2 | GTP C10H12N5O14P3 + 2 H2O + tl_term_b2311_1_rib_cplx → EF-G.GDP + EF-Tu.GDP + RF1_mono_inact + RF3_mono.GDP_inact + Rrf_mono_inact + ala1_tRNA + b2311 [aa] + b2311_mRNA_2 + GDP C10H12N5O11P2 + 3 H+ + 3 Phosphate + rib_70 | several | - | - | -
tl_term_b2311_1_rib_RF2_1 | RF2_mono + RF3_mono.GDP + Rrf_mono + rib_70_elo2_b2311_1_cplx ⇌ tl_term_b2311_1_rib_cplx2 | several | - | - | -
tl_term_b2311_1_rib_RF2_2 | GTP C10H12N5O14P3 + 2 H2O + tl_term_b2311_1_rib_cplx2 → EF-G.GDP + EF-Tu.GDP + RF2_mono_inact + RF3_mono.GDP_inact + Rrf_mono_inact + ala1_tRNA + b2311 [aa] + b2311_mRNA_2 + GDP C10H12N5O11P2 + 3 H+ + 3 Phosphate + rib_70 | several | - | - | -
tl_term_b2311_5_rib1 | 5 RF1_mono + 5 RF3_mono.GDP + 5 Rrf_mono + rib_70_elo2_b2311_5_cplx ⇌ tl_term_b2311_5_rib_cplx | several | - | - | -
tl_term_b2311_5_rib2 | 5 GTP C10H12N5O14P3 + 10 H2O + tl_term_b2311_5_rib_cplx → 5 EF-G.GDP + 5 EF-Tu.GDP + 5 RF1_mono_inact + 5 RF3_mono.GDP_inact + 5 Rrf_mono_inact + 5 ala1_tRNA + 5 b2311 [aa] + b2311_mRNA_2 + 5 GDP C10H12N5O11P2 + 15 H+ + 15 Phosphate + 5 rib_70 | several | - | - | -
tl_term_b2311_5_rib_RF2_1 | 5 RF2_mono + 5 RF3_mono.GDP + 5 Rrf_mono + rib_70_elo2_b2311_5_cplx ⇌ tl_term_b2311_5_rib_cplx2 | several | - | - | -
tl_term_b2311_5_rib_RF2_2 | 5 GTP C10H12N5O14P3 + 10 H2O + tl_term_b2311_5_rib_cplx2 → 5 EF-G.GDP + 5 EF-Tu.GDP + 5 RF2_mono_inact + 5 RF3_mono.GDP_inact + 5 Rrf_mono_inact + 5 ala1_tRNA + 5 b2311 [aa] + b2311_mRNA_2 + 5 GDP C10H12N5O11P2 + 15 H+ + 15 Phosphate + 5 rib_70 | several | - | - | -
tl_term_b2312_14_rib1 | 14 RF1_mono + 14 RF3_mono.GDP + 14 Rrf_mono + rib_70_elo2_b2312_14_cplx ⇌ tl_term_b2312_14_rib_cplx | several | - | - | -
tl_term_b2312_14_rib2 | 14 GTP C10H12N5O14P3 + 28 H2O + tl_term_b2312_14_rib_cplx → 14 EF-G.GDP + 14 EF-Tu.GDP + 14 RF1_mono_inact + 14 RF3_mono.GDP_inact + 14 Rrf_mono_inact + 14 b2312 [aa] + b2312_mRNA_2 + 14 GDP C10H12N5O11P2 + 14 glyT_tRNA + 42 H+ + 42 Phosphate + 14 rib_70 | several | - | - | -
b2312_CONV2 | b2312_mRNA_2 → b2312_mRNA_1 | several | - | - | -
tl_term_b2312_1_rib1 | RF1_mono + RF3_mono.GDP + Rrf_mono + rib_70_elo2_b2312_1_cplx ⇌ tl_term_b2312_1_rib_cplx | several | - | - | -
tl_term_b2312_1_rib2 | GTP C10H12N5O14P3 + 2 H2O + tl_term_b2312_1_rib_cplx → EF-G.GDP + EF-Tu.GDP + RF1_mono_inact + RF3_mono.GDP_inact + Rrf_mono_inact + b2312 [aa] + b2312_mRNA_2 + GDP C10H12N5O11P2 + glyT_tRNA + 3 H+ + 3 Phosphate + rib_70 | several | - | - | -
tl_term_b2312_29_rib1 | 29 RF1_mono + 29 RF3_mono.GDP + 29 Rrf_mono + rib_70_elo2_b2312_29_cplx ⇌ tl_term_b2312_29_rib_cplx | several | - | - | -
tl_term_b2312_29_rib2 | 29 GTP C10H12N5O14P3 + 58 H2O + tl_term_b2312_29_rib_cplx → 29 EF-G.GDP + 29 EF-Tu.GDP + 29 RF1_mono_inact + 29 RF3_mono.GDP_inact + 29 Rrf_mono_inact + 29 b2312 [aa] + b2312_mRNA_2 + 29 GDP C10H12N5O11P2 + 29 glyT_tRNA + 87 H+ + 87 Phosphate + 29 rib_70 | several | - | - | -
tl_term_b2313_1_rib1 | RF1_mono + RF3_mono.GDP + Rrf_mono + rib_70_elo2_b2313_1_cplx ⇌ tl_term_b2313_1_rib_cplx | several | - | - | -
tl_term_b2313_1_rib2 | GTP C10H12N5O14P3 + 2 H2O + tl_term_b2313_1_rib_cplx → EF-G.GDP + EF-Tu.GDP + RF1_mono_inact + RF3_mono.GDP_inact + Rrf_mono_inact + ala1_tRNA + b2313 [aa] + b2313_mRNA_2 + GDP C10H12N5O11P2 + 3 H+ + 3 Phosphate + rib_70 | several | - | - | -
b2313_CONV2 | b2313_mRNA_2 → b2313_mRNA_1 | several | - | - | -
tl_term_b2313_1_rib_RF2_1 | RF2_mono + RF3_mono.GDP + Rrf_mono + rib_70_elo2_b2313_1_cplx ⇌ tl_term_b2313_1_rib_cplx2 | several | - | - | -
tl_term_b2313_1_rib_RF2_2 | GTP C10H12N5O14P3 + 2 H2O + tl_term_b2313_1_rib_cplx2 → EF-G.GDP + EF-Tu.GDP + RF2_mono_inact + RF3_mono.GDP_inact + Rrf_mono_inact + ala1_tRNA + b2313 [aa] + b2313_mRNA_2 + GDP C10H12N5O11P2 + 3 H+ + 3 Phosphate + rib_70 | several | - | - | -
tl_term_b2313_4_rib1 | 4 RF1_mono + 4 RF3_mono.GDP + 4 Rrf_mono + rib_70_elo2_b2313_4_cplx ⇌ tl_term_b2313_4_rib_cplx | several | - | - | -
tl_term_b2313_4_rib2 | 4 GTP C10H12N5O14P3 + 8 H2O + tl_term_b2313_4_rib_cplx → 4 EF-G.GDP + 4 EF-Tu.GDP + 4 RF1_mono_inact + 4 RF3_mono.GDP_inact + 4 Rrf_mono_inact + 4 ala1_tRNA + 4 b2313 [aa] + b2313_mRNA_2 + 4 GDP C10H12N5O11P2 + 12 H+ + 12 Phosphate + 4 rib_70 | several | - | - | -
tl_term_b2313_4_rib_RF2_1 | 4 RF2_mono + 4 RF3_mono.GDP + 4 Rrf_mono + rib_70_elo2_b2313_4_cplx ⇌ tl_term_b2313_4_rib_cplx2 | several | - | - | -
tl_term_b2313_4_rib_RF2_2 | 4 GTP C10H12N5O14P3 + 8 H2O + tl_term_b2313_4_rib_cplx2 → 4 EF-G.GDP + 4 EF-Tu.GDP + 4 RF2_mono_inact + 4 RF3_mono.GDP_inact + 4 Rrf_mono_inact + 4 ala1_tRNA + 4 b2313 [aa] + b2313_mRNA_2 + 4 GDP C10H12N5O11P2 + 12 H+ + 12 Phosphate + 4 rib_70 | several | - | - | -
tl_term_b2313_9_rib1 | 9 RF1_mono + 9 RF3_mono.GDP + 9 Rrf_mono + rib_70_elo2_b2313_9_cplx ⇌ tl_term_b2313_9_rib_cplx | several | - | - | -
tl_term_b2313_9_rib2 | 9 GTP C10H12N5O14P3 + 18 H2O + tl_term_b2313_9_rib_cplx → 9 EF-G.GDP + 9 EF-Tu.GDP + 9 RF1_mono_inact + 9 RF3_mono.GDP_inact + 9 Rrf_mono_inact + 9 ala1_tRNA + 9 b2313 [aa] + b2313_mRNA_2 + 9 GDP C10H12N5O11P2 + 27 H+ + 27 Phosphate + 9 rib_70 | several | - | - | -
tl_term_b2313_9_rib_RF2_1 | 9 RF2_mono + 9 RF3_mono.GDP + 9 Rrf_mono + rib_70_elo2_b2313_9_cplx ⇌ tl_term_b2313_9_rib_cplx2 | several | - | - | -
tl_term_b2313_9_rib_RF2_2 | 9 GTP C10H12N5O14P3 + 18 H2O + tl_term_b2313_9_rib_cplx2 → 9 EF-G.GDP + 9 EF-Tu.GDP + 9 RF2_mono_inact + 9 RF3_mono.GDP_inact + 9 Rrf_mono_inact + 9 ala1_tRNA + 9 b2313 [aa] + b2313_mRNA_2 + 9 GDP C10H12N5O11P2 + 27 H+ + 27 Phosphate + 9 rib_70 | several | - | - | -
tl_term_b2317_12_rib1 | 12 RF1_mono + 12 RF3_mono.GDP + 12 Rrf_mono + rib_70_elo2_b2317_12_cplx ⇌ tl_term_b2317_12_rib_cplx | several | - | - | -
tl_term_b2317_12_rib2 | 12 GTP C10H12N5O14P3 + 24 H2O + tl_term_b2317_12_rib_cplx → 12 EF-G.GDP + 12 EF-Tu.GDP + 12 RF1_mono_inact + 12 RF3_mono.GDP_inact + 12 Rrf_mono_inact + 12 b2317 [aa] + b2317_mRNA_2 + 12 GDP C10H12N5O11P2 + 36 H+ + 12 lys1_tRNA + 36 Phosphate + 12 rib_70 | several | - | - | -
tl_term_b2317_12_rib_RF2_1 | 12 RF2_mono + 12 RF3_mono.GDP + 12 Rrf_mono + rib_70_elo2_b2317_12_cplx ⇌ tl_term_b2317_12_rib_cplx2 | several | - | - | -
tl_term_b2317_12_rib_RF2_2 | 12 GTP C10H12N5O14P3 + 24 H2O + tl_term_b2317_12_rib_cplx2 → 12 EF-G.GDP + 12 EF-Tu.GDP + 12 RF2_mono_inact + 12 RF3_mono.GDP_inact + 12 Rrf_mono_inact + 12 b2317 [aa] + b2317_mRNA_2 + 12 GDP C10H12N5O11P2 + 36 H+ + 12 lys1_tRNA + 36 Phosphate + 12 rib_70 | several | - | - | -
tl_term_b2317_1_rib1 | RF1_mono + RF3_mono.GDP + Rrf_mono + rib_70_elo2_b2317_1_cplx ⇌ tl_term_b2317_1_rib_cplx | several | - | - | -
tl_term_b2317_1_rib2 | GTP C10H12N5O14P3 + 2 H2O + tl_term_b2317_1_rib_cplx → EF-G.GDP + EF-Tu.GDP + RF1_mono_inact + RF3_mono.GDP_inact + Rrf_mono_inact + b2317 [aa] + b2317_mRNA_2 + GDP C10H12N5O11P2 + 3 H+ + lys1_tRNA + 3 Phosphate + rib_70 | several | - | - | -
tl_term_b2317_1_rib_RF2_1 | RF2_mono + RF3_mono.GDP + Rrf_mono + rib_70_elo2_b2317_1_cplx ⇌ tl_term_b2317_1_rib_cplx2 | several | - | - | -
tl_term_b2317_1_rib_RF2_2 | GTP C10H12N5O14P3 + 2 H2O + tl_term_b2317_1_rib_cplx2 → EF-G.GDP + EF-Tu.GDP + RF2_mono_inact + RF3_mono.GDP_inact + Rrf_mono_inact + b2317 [aa] + b2317_mRNA_2 + GDP C10H12N5O11P2 + 3 H+ + lys1_tRNA + 3 Phosphate + rib_70 | several | - | - | -
tl_term_b2317_6_rib1 | 6 RF1_mono + 6 RF3_mono.GDP + 6 Rrf_mono + rib_70_elo2_b2317_6_cplx ⇌ tl_term_b2317_6_rib_cplx | several | - | - | -
tl_term_b2317_6_rib2 | 6 GTP C10H12N5O14P3 + 12 H2O + tl_term_b2317_6_rib_cplx → 6 EF-G.GDP + 6 EF-Tu.GDP + 6 RF1_mono_inact + 6 RF3_mono.GDP_inact + 6 Rrf_mono_inact + 6 b2317 [aa] + b2317_mRNA_2 + 6 GDP C10H12N5O11P2 + 18 H+ + 6 lys1_tRNA + 18 Phosphate + 6 rib_70 | several | - | - | -
tl_term_b2317_6_rib_RF2_1 | 6 RF2_mono + 6 RF3_mono.GDP + 6 Rrf_mono + rib_70_elo2_b2317_6_cplx ⇌ tl_term_b2317_6_rib_cplx2 | several | - | - | -
tl_term_b2317_6_rib_RF2_2 | 6 GTP C10H12N5O14P3 + 12 H2O + tl_term_b2317_6_rib_cplx2 → 6 EF-G.GDP + 6 EF-Tu.GDP + 6 RF2_mono_inact + 6 RF3_mono.GDP_inact + 6 Rrf_mono_inact + 6 b2317 [aa] + b2317_mRNA_2 + 6 GDP C10H12N5O11P2 + 18 H+ + 6 lys1_tRNA + 18 Phosphate + 6 rib_70 | several | - | - | -
tl_term_b2318_15_rib1 | 15 RF1_mono + 15 RF3_mono.GDP + 15 Rrf_mono + rib_70_elo2_b2318_15_cplx ⇌ tl_term_b2318_15_rib_cplx | several | - | - | -
tl_term_b2318_15_rib2 | 15 GTP C10H12N5O14P3 + 30 H2O + tl_term_b2318_15_rib_cplx → 15 EF-G.GDP + 15 EF-Tu.GDP + 15 RF1_mono_inact + 15 RF3_mono.GDP_inact + 15 Rrf_mono_inact + 15 asp1_tRNA + 15 b2318 [aa] + b2318_mRNA_2 + 15 GDP C10H12N5O11P2 + 45 H+ + 45 Phosphate + 15 rib_70 | several | - | - | -
tl_term_b2318_15_rib_RF2_1 | 15 RF2_mono + 15 RF3_mono.GDP + 15 Rrf_mono + rib_70_elo2_b2318_15_cplx ⇌ tl_term_b2318_15_rib_cplx2 | several | - | - | -
tl_term_b2318_15_rib_RF2_2 | 15 GTP C10H12N5O14P3 + 30 H2O + tl_term_b2318_15_rib_cplx2 → 15 EF-G.GDP + 15 EF-Tu.GDP + 15 RF2_mono_inact + 15 RF3_mono.GDP_inact + 15 Rrf_mono_inact + 15 asp1_tRNA + 15 b2318 [aa] + b2318_mRNA_2 + 15 GDP C10H12N5O11P2 + 45 H+ + 45 Phosphate + 15 rib_70 | several | - | - | -
tl_term_b2318_1_rib1 | RF1_mono + RF3_mono.GDP + Rrf_mono + rib_70_elo2_b2318_1_cplx ⇌ tl_term_b2318_1_rib_cplx | several | - | - | -
tl_term_b2318_1_rib2 | GTP C10H12N5O14P3 + 2 H2O + tl_term_b2318_1_rib_cplx → EF-G.GDP + EF-Tu.GDP + RF1_mono_inact + RF3_mono.GDP_inact + Rrf_mono_inact + asp1_tRNA + b2318 [aa] + b2318_mRNA_2 + GDP C10H12N5O11P2 + 3 H+ + 3 Phosphate + rib_70 | several | - | - | -
tl_term_b2318_1_rib_RF2_1 | RF2_mono + RF3_mono.GDP + Rrf_mono + rib_70_elo2_b2318_1_cplx ⇌ tl_term_b2318_1_rib_cplx2 | several | - | - | -
tl_term_b2318_1_rib_RF2_2 | GTP C10H12N5O14P3 + 2 H2O + tl_term_b2318_1_rib_cplx2 → EF-G.GDP + EF-Tu.GDP + RF2_mono_inact + RF3_mono.GDP_inact + Rrf_mono_inact + asp1_tRNA + b2318 [aa] + b2318_mRNA_2 + GDP C10H12N5O11P2 + 3 H+ + 3 Phosphate + rib_70 | several | - | - | -
tl_term_b2318_7_rib1 | 7 RF1_mono + 7 RF3_mono.GDP + 7 Rrf_mono + rib_70_elo2_b2318_7_cplx ⇌ tl_term_b2318_7_rib_cplx | several | - | - | -
tl_term_b2318_7_rib2 | 7 GTP C10H12N5O14P3 + 14 H2O + tl_term_b2318_7_rib_cplx → 7 EF-G.GDP + 7 EF-Tu.GDP + 7 RF1_mono_inact + 7 RF3_mono.GDP_inact + 7 Rrf_mono_inact + 7 asp1_tRNA + 7 b2318 [aa] + b2318_mRNA_2 + 7 GDP C10H12N5O11P2 + 21 H+ + 21 Phosphate + 7 rib_70 | several | - | - | -
tl_term_b2318_7_rib_RF2_1 | 7 RF2_mono + 7 RF3_mono.GDP + 7 Rrf_mono + rib_70_elo2_b2318_7_cplx ⇌ tl_term_b2318_7_rib_cplx2 | several | - | - | -
tl_term_b2318_7_rib_RF2_2 | 7 GTP C10H12N5O14P3 + 14 H2O + tl_term_b2318_7_rib_cplx2 → 7 EF-G.GDP + 7 EF-Tu.GDP + 7 RF2_mono_inact + 7 RF3_mono.GDP_inact + 7 Rrf_mono_inact + 7 asp1_tRNA + 7 b2318 [aa] + b2318_mRNA_2 + 7 GDP C10H12N5O11P2 + 21 H+ + 21 Phosphate + 7 rib_70 | several | - | - | -
tl_term_b2319_19_rib1 | 19 RF1_mono + 19 RF3_mono.GDP + 19 Rrf_mono + rib_70_elo2_b2319_19_cplx ⇌ tl_term_b2319_19_rib_cplx | several | - | - | -